MGYG000315127.gff (ParkinsonLab/ChickenGIT_modeling): gamma-hexachlorocyclohexane degradation
Organism: an organism or community that the file does not name
3 reactions and 1 gene.

1. 3-oxoadipate:NAD+ oxidoreductase (rxn02141_c0), EC 1.3.1.32
   H+ + NADH + Maleylacetate -> NAD + 3-Oxoadipate  (cytosol)
   Genes: MGYG000315127_13_36934_38349
   KEGG R02988; MetaNetX MNXR107871

2. 3-oxoadipate:NADP+ oxidoreductase (rxn02142_c0), EC 1.3.1.32
   H+ + NADPH + Maleylacetate -> NADP + 3-Oxoadipate  (cytosol)
   Genes: MGYG000315127_13_36934_38349
   KEGG R02989; MetaNetX MNXR107872

3. maleylacetate reductase (rxn16086_c0), EC 1.3.1.32
   H+ + NADH + 5-Methylmaleylacetate -> NAD + 2-Methyl-3-oxoadipate  (cytosol)
   Genes: MGYG000315127_13_36934_38349